CoA synthesis in Eggerthella lenta
Subsystem of Eggerthella_lenta_DSM11767 (turnbaughlab/2022_Elenta_metabolicReconstructions), a genome-scale metabolic model of Eggerthella lenta. It holds 11 reactions and 22 genes.

reaction | equation | compartment | EC | gene rule | PMID
ACPS1: acyl-carrier protein synthase | apoprotein + CoA => acyl carrier protein + H+ + adenosine 3,5-bismonophosphate(4-) | cytosol | 2.7.8.7 | (Eggerthella_lenta_DSM11767.CDS.3069 or Eggerthella_lenta_DSM11767.CDS.3069_CDS) or (Eggerthella_lenta_DSM11767.CDS.80_CDS or Eggerthella_lenta_DSM11767.CDS.80) | -
2DHPL: 2 dehydropantoate formaldehyde lyase 3 methyl 2 oxobutanoate forming | 2-Dehydropantoate <=> 3-methyl-2-oxobutanoate + formaldehyde | cytosol | - | Eggerthella_lenta_DSM11767.CDS.2570_CDS or Eggerthella_lenta_DSM11767.CDS.2570 | -
MOHMT: 3-methyl-2-oxobutanoate hydroxymethyltransferase | 3-methyl-2-oxobutanoate + H2O + 5,10-Methylenetetrahydrofolate => 2-Dehydropantoate + 5,6,7,8-Tetrahydrofolate | cytosol | 2.1.2.11 | (Eggerthella_lenta_DSM11767.CDS.575 or Eggerthella_lenta_DSM11767.CDS.575_CDS) or (Eggerthella_lenta_DSM11767.CDS.2570_CDS or Eggerthella_lenta_DSM11767.CDS.2570) | -
DPRr: 2 dehydropantoate 2 reductase | 2-Dehydropantoate + H+ + NADPH <=> NADP+ + (R)-Pantoate | cytosol | - | Eggerthella_lenta_DSM11767.CDS.2392_CDS or Eggerthella_lenta_DSM11767.CDS.2392 | -
PANTS: pantothenate synthase | beta-alanine + ATP + (R)-Pantoate => AMP + H+ + (R)-Pantothenate + Diphosphate | cytosol | 6.3.2.1 | Eggerthella_lenta_DSM11767.CDS.576 or Eggerthella_lenta_DSM11767.CDS.576_CDS | -
PNTK: Pantothenate Kinase | ATP + (R)-Pantothenate => D-4-Phosphopantothenate + ADP + H+ | cytosol | 2.7.1.33 | Eggerthella_lenta_DSM11767.CDS.1381 or Eggerthella_lenta_DSM11767.CDS.1773 or Eggerthella_lenta_DSM11767.CDS.1381_CDS or Eggerthella_lenta_DSM11767.CDS.1773_CDS | -
PPNCL3: Phosphopantothenate-Cysteine Ligase | D-4-Phosphopantothenate + ATP + L-cysteine => N-((R)-4-Phosphopantothenoyl)-L-cysteine + AMP + H+ + Diphosphate | cytosol | 6.3.2, 6.3.2.5 | Eggerthella_lenta_DSM11767.CDS.221 or Eggerthella_lenta_DSM11767.CDS.221_CDS | -
PPCDC: Phosphopantothenoylcysteine Decarboxylase | N-((R)-4-Phosphopantothenoyl)-L-cysteine + H+ => CO2 + Pantetheine 4-phosphate | cytosol | 4.1.1.36 | (Eggerthella_lenta_DSM11767.CDS.221_CDS or Eggerthella_lenta_DSM11767.CDS.221) and (Eggerthella_lenta_DSM11767.CDS.221 or Eggerthella_lenta_DSM11767.CDS.221_CDS) | -
PTPAT: Phosphopantetheine Adenylyltransferase (Ec 2.7.7.3) | ATP + H+ + Pantetheine 4-phosphate => Dephospho-CoA + Diphosphate | cytosol | - | Eggerthella_lenta_DSM11767.CDS.45_CDS or Eggerthella_lenta_DSM11767.CDS.45 | -
DPCOAK: Dephospho Coenzyme A Kinase | ATP + Dephospho-CoA => ADP + CoA + H+ | cytosol | 2.7.1.24 | Eggerthella_lenta_DSM11767.CDS.2284_CDS or Eggerthella_lenta_DSM11767.CDS.2284 | -
r0671: (R)-4-Phosphopantothenate:L-Cysteine Ligase Ec:6.3.2.5 | D-4-Phosphopantothenate + CTP + L-cysteine => N-((R)-4-Phosphopantothenoyl)-L-cysteine + CMP + H+ + Diphosphate | cytosol | - | Eggerthella_lenta_DSM11767.CDS.221 or Eggerthella_lenta_DSM11767.CDS.221_CDS | -

Genes: Eggerthella_lenta_DSM11767.CDS.2570_CDS, Eggerthella_lenta_DSM11767.CDS.2570, Eggerthella_lenta_DSM11767.CDS.3069, Eggerthella_lenta_DSM11767.CDS.3069_CDS, Eggerthella_lenta_DSM11767.CDS.80_CDS, Eggerthella_lenta_DSM11767.CDS.80, Eggerthella_lenta_DSM11767.CDS.2284_CDS, Eggerthella_lenta_DSM11767.CDS.2284, Eggerthella_lenta_DSM11767.CDS.2392_CDS, Eggerthella_lenta_DSM11767.CDS.2392, Eggerthella_lenta_DSM11767.CDS.575, Eggerthella_lenta_DSM11767.CDS.575_CDS, Eggerthella_lenta_DSM11767.CDS.576, Eggerthella_lenta_DSM11767.CDS.576_CDS, Eggerthella_lenta_DSM11767.CDS.1381, Eggerthella_lenta_DSM11767.CDS.1773, Eggerthella_lenta_DSM11767.CDS.1381_CDS, Eggerthella_lenta_DSM11767.CDS.1773_CDS, Eggerthella_lenta_DSM11767.CDS.221_CDS, Eggerthella_lenta_DSM11767.CDS.221, Eggerthella_lenta_DSM11767.CDS.45_CDS, Eggerthella_lenta_DSM11767.CDS.45